One subsystem of AGORA2 Staphylococcus aureus M1462, a genome-scale metabolic model of Staphylococcus aureus M1462, version 2.01: 6 reactions and 7 genes.

- Acetyl-CoA + L-glutamate -> N-acetyl-L-glutamate(2-) + CoA + H+ in the cytosol. N-acetylglutamate synthase (EC 2.3.1.1), encoded by 1158495.3.102_19_1.peg or 1158495.3.102_19_1.peg.
- N(2)-acetyl-L-ornithine + H2O <-> Acetate + Ornithine in the cytosol. Acetylornithine deacetylase, reversible (EC 3.5.1.14, 3.5.1.16), encoded by 1158495.3.104_8.peg or 1158495.3.849.peg.
- Carbamoyl phosphate + Ornithine <-> L-citrulline + H+ + phosphate in the cytosol. ornithine carbamoyltransferase (EC 2.1.3.3), encoded by 1158495.3.1420_21.peg or 1158495.3.2581_21.peg.
- 2-acetamido-5-oxopentanoate + NADP+ + phosphate <-> N-acetyl-L-gamma-glutamyl phosphate(3-) + H+ + NADPH in the cytosol. N-acetyl-g-glutamyl-phosphate reductase (EC 1.2.1.38), encoded by 1158495.3.101.peg.
- L-arginine + H2O -> Ornithine + Urea in the cytosol. Arginase (EC 3.5.3.1), encoded by U99_RS14775.
- S-Adenosylmethioninamine + Putrescine -> 5-Methylthioadenosine + H+ + Spermidine in the cytosol. Spermidine Synthase (EC 2.5.1.16), no gene assigned.

Genes: 1158495.3.102_19_1.peg, 1158495.3.104_8.peg, 1158495.3.849.peg, 1158495.3.101.peg, U99_RS14775, 1158495.3.1420_21.peg, 1158495.3.2581_21.peg

Subsystem: Urea cycle